One subsystem of iLB1025 (pwendering/respiration_modelling), a genome-scale metabolic model of an organism or community that the file does not name: 5 reactions and 4 genes.
The model file names no subsystems; reactions are grouped by the subsystem or pathway that their identifiers have in BiGG, VMH, KEGG or MetaCyc, so a group may be only a fragment of its pathway.

reaction | equation | compartment | EC | gene rule | PMID
Aldehyde dehydrogenase (heptanal) | H2O + Heptanal + NAD+ => 2 H+ + Heptanoate + NADH | cytoplasm | - | 301160 | -
Aldehyde dehydrogenase (trans-hexadec-2-enal) | H2O + Hexadecenal + NAD+ => 2 H+ + (E)-hexadec-2-enoate + NADH | cytoplasm | - | 301160 | -
Acyl-CoA synthetase (16:1(2E)) | ATP + CoA + (E)-hexadec-2-enoate => AMP + (E)-hexadec-2-enoyl-CoA + Diphosphate | cytoplasm | - | 310127 or 301842 | -
Carnitine acyltransferase (C16:1(2E)) | L-Carnitine + (E)-hexadec-2-enoyl-CoA => CoA + (2E)-hexadecenoyl-l-carnitine | cytoplasm | - | 310576 | -
Carnitine acyltransferase (C7:0) | L-Carnitine + heptanoyl-COA => CoA + heptanoyl-l-carnitine | cytoplasm | - | 310576 | -

Genes: 301160, 310127, 301842, 310576

Subsystem: Aldehyde degradation